Lightreactions in an organism or community that the file does not name (part 1 of 52)
Subsystem of Model Exported from COBRA Toolbox (emilpaulitz/PCM), a genome-scale metabolic model of an organism or community that the file does not name. It holds 1629 reactions and 110 genes.

1. ATPase (ATPase_h_EXP_1), EC 3.6.3.14
   Adenosine 5-diphosphate [chloroplast] + Orthophosphate [chloroplast] + 4 H+, proton [thylakoidLumen] + 0.0162728 prot_G01585 [chloroplast] + 0.00481268 prot_G01586 [chloroplast] + 0.0328775 prot_G01636 [chloroplast] + 0.00463818 prot_G01715 [chloroplast] + 0.032 prot_G01736 [chloroplast] + 0.0149979 prot_P56759 [chloroplast] → H2O, water [chloroplast] + Adenosine 5-triphosphate [chloroplast] + 3 H+, proton [chloroplast]
   Genes: ATSah_0_CG10730 and ATSah_0_CG10800 and ATSah_0_CG11390 and ATSah_0_CG11400 and ATSah_0_CG11410 and AtCg00130

2. ATPase (reversible) (ATPase_h_REV_EXP_1), EC 3.6.3.14
   H2O, water [chloroplast] + Adenosine 5-triphosphate [chloroplast] + 3 H+, proton [chloroplast] + 0.0162728 prot_G01585 [chloroplast] + 0.00481268 prot_G01586 [chloroplast] + 0.0328775 prot_G01636 [chloroplast] + 0.00463818 prot_G01715 [chloroplast] + 0.032 prot_G01736 [chloroplast] + 0.0149979 prot_P56759 [chloroplast] → Adenosine 5-diphosphate [chloroplast] + Orthophosphate [chloroplast] + 4 H+, proton [thylakoidLumen]
   Genes: ATSah_0_CG10730 and ATSah_0_CG10800 and ATSah_0_CG11390 and ATSah_0_CG11400 and ATSah_0_CG11410 and AtCg00130

3. ATPase (ATPase_h_EXP_10), EC 3.6.3.14
   Adenosine 5-diphosphate [chloroplast] + Orthophosphate [chloroplast] + 4 H+, proton [thylakoidLumen] + 0.0328775 prot_G01636 [chloroplast] + 0.0162728 prot_G01655 [chloroplast] + 0.032 prot_G01667 [chloroplast] + 0.00463818 prot_G01715 [chloroplast] + 0.00481268 prot_G01720 [chloroplast] + 0.0149979 prot_P56759 [chloroplast] → H2O, water [chloroplast] + Adenosine 5-triphosphate [chloroplast] + 3 H+, proton [chloroplast]
   Genes: ATSah_0_CG10520 and ATSah_0_CG10720 and ATSah_0_CG10810 and ATSah_0_CG11400 and ATSah_0_CG11410 and AtCg00130

4. ATPase (reversible) (ATPase_h_REV_EXP_10), EC 3.6.3.14
   H2O, water [chloroplast] + Adenosine 5-triphosphate [chloroplast] + 3 H+, proton [chloroplast] + 0.0328775 prot_G01636 [chloroplast] + 0.0162728 prot_G01655 [chloroplast] + 0.032 prot_G01667 [chloroplast] + 0.00463818 prot_G01715 [chloroplast] + 0.00481268 prot_G01720 [chloroplast] + 0.0149979 prot_P56759 [chloroplast] → Adenosine 5-diphosphate [chloroplast] + Orthophosphate [chloroplast] + 4 H+, proton [thylakoidLumen]
   Genes: ATSah_0_CG10520 and ATSah_0_CG10720 and ATSah_0_CG10810 and ATSah_0_CG11400 and ATSah_0_CG11410 and AtCg00130

5. ATPase (ATPase_h_EXP_100), EC 3.6.3.14
   Adenosine 5-diphosphate [chloroplast] + Orthophosphate [chloroplast] + 4 H+, proton [thylakoidLumen] + 0.0162728 prot_G01655 [chloroplast] + 0.0328775 prot_G01682 [chloroplast] + 0.00463818 prot_G01715 [chloroplast] + 0.00481268 prot_G01720 [chloroplast] + 0.032 prot_G01736 [chloroplast] + 0.0149979 prot_P56759 [chloroplast] → H2O, water [chloroplast] + Adenosine 5-triphosphate [chloroplast] + 3 H+, proton [chloroplast]
   Genes: ATSah_0_CG10350 and ATSah_0_CG10520 and ATSah_0_CG10720 and ATSah_0_CG10730 and ATSah_0_CG11400 and AtCg00130

6. ATPase (reversible) (ATPase_h_REV_EXP_100), EC 3.6.3.14
   H2O, water [chloroplast] + Adenosine 5-triphosphate [chloroplast] + 3 H+, proton [chloroplast] + 0.0162728 prot_G01655 [chloroplast] + 0.0328775 prot_G01682 [chloroplast] + 0.00463818 prot_G01715 [chloroplast] + 0.00481268 prot_G01720 [chloroplast] + 0.032 prot_G01736 [chloroplast] + 0.0149979 prot_P56759 [chloroplast] → Adenosine 5-diphosphate [chloroplast] + Orthophosphate [chloroplast] + 4 H+, proton [thylakoidLumen]
   Genes: ATSah_0_CG10350 and ATSah_0_CG10520 and ATSah_0_CG10720 and ATSah_0_CG10730 and ATSah_0_CG11400 and AtCg00130

7. ATPase (ATPase_h_EXP_101), EC 3.6.3.14
   Adenosine 5-diphosphate [chloroplast] + Orthophosphate [chloroplast] + 4 H+, proton [thylakoidLumen] + 0.00481268 prot_G01586 [chloroplast] + 0.0328775 prot_G01682 [chloroplast] + 0.00463818 prot_G01715 [chloroplast] + 0.0162728 prot_G01735 [chloroplast] + 0.032 prot_G01736 [chloroplast] + 0.0149979 prot_P56759 [chloroplast] → H2O, water [chloroplast] + Adenosine 5-triphosphate [chloroplast] + 3 H+, proton [chloroplast]
   Genes: ATSah_0_CG10350 and ATSah_0_CG10440 and ATSah_0_CG10730 and ATSah_0_CG10800 and ATSah_0_CG11400 and AtCg00130

8. ATPase (reversible) (ATPase_h_REV_EXP_101), EC 3.6.3.14
   H2O, water [chloroplast] + Adenosine 5-triphosphate [chloroplast] + 3 H+, proton [chloroplast] + 0.00481268 prot_G01586 [chloroplast] + 0.0328775 prot_G01682 [chloroplast] + 0.00463818 prot_G01715 [chloroplast] + 0.0162728 prot_G01735 [chloroplast] + 0.032 prot_G01736 [chloroplast] + 0.0149979 prot_P56759 [chloroplast] → Adenosine 5-diphosphate [chloroplast] + Orthophosphate [chloroplast] + 4 H+, proton [thylakoidLumen]
   Genes: ATSah_0_CG10350 and ATSah_0_CG10440 and ATSah_0_CG10730 and ATSah_0_CG10800 and ATSah_0_CG11400 and AtCg00130

9. ATPase (ATPase_h_EXP_102), EC 3.6.3.14
   Adenosine 5-diphosphate [chloroplast] + Orthophosphate [chloroplast] + 4 H+, proton [thylakoidLumen] + 0.032 prot_G01667 [chloroplast] + 0.0328775 prot_G01682 [chloroplast] + 0.00463818 prot_G01715 [chloroplast] + 0.00481268 prot_G01720 [chloroplast] + 0.0162728 prot_G01735 [chloroplast] + 0.0149979 prot_P56759 [chloroplast] → H2O, water [chloroplast] + Adenosine 5-triphosphate [chloroplast] + 3 H+, proton [chloroplast]
   Genes: ATSah_0_CG10350 and ATSah_0_CG10440 and ATSah_0_CG10720 and ATSah_0_CG10810 and ATSah_0_CG11400 and AtCg00130

10. ATPase (reversible) (ATPase_h_REV_EXP_102), EC 3.6.3.14
   H2O, water [chloroplast] + Adenosine 5-triphosphate [chloroplast] + 3 H+, proton [chloroplast] + 0.032 prot_G01667 [chloroplast] + 0.0328775 prot_G01682 [chloroplast] + 0.00463818 prot_G01715 [chloroplast] + 0.00481268 prot_G01720 [chloroplast] + 0.0162728 prot_G01735 [chloroplast] + 0.0149979 prot_P56759 [chloroplast] → Adenosine 5-diphosphate [chloroplast] + Orthophosphate [chloroplast] + 4 H+, proton [thylakoidLumen]
   Genes: ATSah_0_CG10350 and ATSah_0_CG10440 and ATSah_0_CG10720 and ATSah_0_CG10810 and ATSah_0_CG11400 and AtCg00130

11. ATPase (ATPase_h_EXP_103), EC 3.6.3.14
   Adenosine 5-diphosphate [chloroplast] + Orthophosphate [chloroplast] + 4 H+, proton [thylakoidLumen] + 0.0162728 prot_G01585 [chloroplast] + 0.0328775 prot_G01682 [chloroplast] + 0.00481268 prot_G01697 [chloroplast] + 0.0320114 prot_G01710 [chloroplast] + 0.00463818 prot_G01715 [chloroplast] + 0.0149979 prot_P56759 [chloroplast] → H2O, water [chloroplast] + Adenosine 5-triphosphate [chloroplast] + 3 H+, proton [chloroplast]
   Genes: ATSah_0_CG10280 and ATSah_0_CG10290 and ATSah_0_CG10350 and ATSah_0_CG11390 and ATSah_0_CG11400 and AtCg00130

12. ATPase (reversible) (ATPase_h_REV_EXP_103), EC 3.6.3.14
   H2O, water [chloroplast] + Adenosine 5-triphosphate [chloroplast] + 3 H+, proton [chloroplast] + 0.0162728 prot_G01585 [chloroplast] + 0.0328775 prot_G01682 [chloroplast] + 0.00481268 prot_G01697 [chloroplast] + 0.0320114 prot_G01710 [chloroplast] + 0.00463818 prot_G01715 [chloroplast] + 0.0149979 prot_P56759 [chloroplast] → Adenosine 5-diphosphate [chloroplast] + Orthophosphate [chloroplast] + 4 H+, proton [thylakoidLumen]
   Genes: ATSah_0_CG10280 and ATSah_0_CG10290 and ATSah_0_CG10350 and ATSah_0_CG11390 and ATSah_0_CG11400 and AtCg00130

13. ATPase (ATPase_h_EXP_104), EC 3.6.3.14
   Adenosine 5-diphosphate [chloroplast] + Orthophosphate [chloroplast] + 4 H+, proton [thylakoidLumen] + 0.00481268 prot_G01586 [chloroplast] + 0.0162728 prot_G01655 [chloroplast] + 0.032 prot_G01667 [chloroplast] + 0.00463818 prot_G01715 [chloroplast] + 0.0328775 prot_G01716 [chloroplast] + 0.0149979 prot_P56759 [chloroplast] → H2O, water [chloroplast] + Adenosine 5-triphosphate [chloroplast] + 3 H+, proton [chloroplast]
   Genes: ATSah_0_CG10160 and ATSah_0_CG10520 and ATSah_0_CG10800 and ATSah_0_CG10810 and ATSah_0_CG11400 and AtCg00130

14. ATPase (reversible) (ATPase_h_REV_EXP_104), EC 3.6.3.14
   H2O, water [chloroplast] + Adenosine 5-triphosphate [chloroplast] + 3 H+, proton [chloroplast] + 0.00481268 prot_G01586 [chloroplast] + 0.0162728 prot_G01655 [chloroplast] + 0.032 prot_G01667 [chloroplast] + 0.00463818 prot_G01715 [chloroplast] + 0.0328775 prot_G01716 [chloroplast] + 0.0149979 prot_P56759 [chloroplast] → Adenosine 5-diphosphate [chloroplast] + Orthophosphate [chloroplast] + 4 H+, proton [thylakoidLumen]
   Genes: ATSah_0_CG10160 and ATSah_0_CG10520 and ATSah_0_CG10800 and ATSah_0_CG10810 and ATSah_0_CG11400 and AtCg00130

15. ATPase (ATPase_h_EXP_105), EC 3.6.3.14
   Adenosine 5-diphosphate [chloroplast] + Orthophosphate [chloroplast] + 4 H+, proton [thylakoidLumen] + 0.0328775 prot_G01576 [chloroplast] + 0.00463818 prot_G01715 [chloroplast] + 0.00481268 prot_G01720 [chloroplast] + 0.0162728 prot_G01735 [chloroplast] + 0.032 prot_G01736 [chloroplast] + 0.0149979 prot_P56759 [chloroplast] → H2O, water [chloroplast] + Adenosine 5-triphosphate [chloroplast] + 3 H+, proton [chloroplast]
   Genes: ATSah_0_CG10390 and ATSah_0_CG10440 and ATSah_0_CG10720 and ATSah_0_CG10730 and ATSah_0_CG11400 and AtCg00130

16. ATPase (reversible) (ATPase_h_REV_EXP_105), EC 3.6.3.14
   H2O, water [chloroplast] + Adenosine 5-triphosphate [chloroplast] + 3 H+, proton [chloroplast] + 0.0328775 prot_G01576 [chloroplast] + 0.00463818 prot_G01715 [chloroplast] + 0.00481268 prot_G01720 [chloroplast] + 0.0162728 prot_G01735 [chloroplast] + 0.032 prot_G01736 [chloroplast] + 0.0149979 prot_P56759 [chloroplast] → Adenosine 5-diphosphate [chloroplast] + Orthophosphate [chloroplast] + 4 H+, proton [thylakoidLumen]
   Genes: ATSah_0_CG10390 and ATSah_0_CG10440 and ATSah_0_CG10720 and ATSah_0_CG10730 and ATSah_0_CG11400 and AtCg00130

17. ATPase (ATPase_h_EXP_106), EC 3.6.3.14
   Adenosine 5-diphosphate [chloroplast] + Orthophosphate [chloroplast] + 4 H+, proton [thylakoidLumen] + 0.00481268 prot_G01586 [chloroplast] + 0.0328775 prot_G01682 [chloroplast] + 0.00463818 prot_G01715 [chloroplast] + 0.0162728 prot_G01727 [chloroplast] + 0.032 prot_G01736 [chloroplast] + 0.0149979 prot_P56759 [chloroplast] → H2O, water [chloroplast] + Adenosine 5-triphosphate [chloroplast] + 3 H+, proton [chloroplast]
   Genes: ATSah_0_CG10350 and ATSah_0_CG10400 and ATSah_0_CG10730 and ATSah_0_CG10800 and ATSah_0_CG11400 and AtCg00130

18. ATPase (reversible) (ATPase_h_REV_EXP_106), EC 3.6.3.14
   H2O, water [chloroplast] + Adenosine 5-triphosphate [chloroplast] + 3 H+, proton [chloroplast] + 0.00481268 prot_G01586 [chloroplast] + 0.0328775 prot_G01682 [chloroplast] + 0.00463818 prot_G01715 [chloroplast] + 0.0162728 prot_G01727 [chloroplast] + 0.032 prot_G01736 [chloroplast] + 0.0149979 prot_P56759 [chloroplast] → Adenosine 5-diphosphate [chloroplast] + Orthophosphate [chloroplast] + 4 H+, proton [thylakoidLumen]
   Genes: ATSah_0_CG10350 and ATSah_0_CG10400 and ATSah_0_CG10730 and ATSah_0_CG10800 and ATSah_0_CG11400 and AtCg00130

19. ATPase (ATPase_h_EXP_107), EC 3.6.3.14
   Adenosine 5-diphosphate [chloroplast] + Orthophosphate [chloroplast] + 4 H+, proton [thylakoidLumen] + 0.032 prot_G01667 [chloroplast] + 0.0328775 prot_G01682 [chloroplast] + 0.00463818 prot_G01715 [chloroplast] + 0.00481268 prot_G01720 [chloroplast] + 0.0162728 prot_G01727 [chloroplast] + 0.0149979 prot_P56759 [chloroplast] → H2O, water [chloroplast] + Adenosine 5-triphosphate [chloroplast] + 3 H+, proton [chloroplast]
   Genes: ATSah_0_CG10350 and ATSah_0_CG10400 and ATSah_0_CG10720 and ATSah_0_CG10810 and ATSah_0_CG11400 and AtCg00130

20. ATPase (reversible) (ATPase_h_REV_EXP_107), EC 3.6.3.14
   H2O, water [chloroplast] + Adenosine 5-triphosphate [chloroplast] + 3 H+, proton [chloroplast] + 0.032 prot_G01667 [chloroplast] + 0.0328775 prot_G01682 [chloroplast] + 0.00463818 prot_G01715 [chloroplast] + 0.00481268 prot_G01720 [chloroplast] + 0.0162728 prot_G01727 [chloroplast] + 0.0149979 prot_P56759 [chloroplast] → Adenosine 5-diphosphate [chloroplast] + Orthophosphate [chloroplast] + 4 H+, proton [thylakoidLumen]
   Genes: ATSah_0_CG10350 and ATSah_0_CG10400 and ATSah_0_CG10720 and ATSah_0_CG10810 and ATSah_0_CG11400 and AtCg00130

21. ATPase (ATPase_h_EXP_108), EC 3.6.3.14
   Adenosine 5-diphosphate [chloroplast] + Orthophosphate [chloroplast] + 4 H+, proton [thylakoidLumen] + 0.0328775 prot_G01576 [chloroplast] + 0.00463818 prot_G01715 [chloroplast] + 0.00481268 prot_G01720 [chloroplast] + 0.0162728 prot_G01727 [chloroplast] + 0.032 prot_G01736 [chloroplast] + 0.0149979 prot_P56759 [chloroplast] → H2O, water [chloroplast] + Adenosine 5-triphosphate [chloroplast] + 3 H+, proton [chloroplast]
   Genes: ATSah_0_CG10390 and ATSah_0_CG10400 and ATSah_0_CG10720 and ATSah_0_CG10730 and ATSah_0_CG11400 and AtCg00130

22. ATPase (reversible) (ATPase_h_REV_EXP_108), EC 3.6.3.14
   H2O, water [chloroplast] + Adenosine 5-triphosphate [chloroplast] + 3 H+, proton [chloroplast] + 0.0328775 prot_G01576 [chloroplast] + 0.00463818 prot_G01715 [chloroplast] + 0.00481268 prot_G01720 [chloroplast] + 0.0162728 prot_G01727 [chloroplast] + 0.032 prot_G01736 [chloroplast] + 0.0149979 prot_P56759 [chloroplast] → Adenosine 5-diphosphate [chloroplast] + Orthophosphate [chloroplast] + 4 H+, proton [thylakoidLumen]
   Genes: ATSah_0_CG10390 and ATSah_0_CG10400 and ATSah_0_CG10720 and ATSah_0_CG10730 and ATSah_0_CG11400 and AtCg00130

23. ATPase (ATPase_h_EXP_109), EC 3.6.3.14
   Adenosine 5-diphosphate [chloroplast] + Orthophosphate [chloroplast] + 4 H+, proton [thylakoidLumen] + 0.0328775 prot_G01682 [chloroplast] + 0.00463818 prot_G01715 [chloroplast] + 0.00481268 prot_G01720 [chloroplast] + 0.0162728 prot_G01735 [chloroplast] + 0.032 prot_G01736 [chloroplast] + 0.0149979 prot_P56759 [chloroplast] → H2O, water [chloroplast] + Adenosine 5-triphosphate [chloroplast] + 3 H+, proton [chloroplast]
   Genes: ATSah_0_CG10350 and ATSah_0_CG10440 and ATSah_0_CG10720 and ATSah_0_CG10730 and ATSah_0_CG11400 and AtCg00130

24. ATPase (reversible) (ATPase_h_REV_EXP_109), EC 3.6.3.14
   H2O, water [chloroplast] + Adenosine 5-triphosphate [chloroplast] + 3 H+, proton [chloroplast] + 0.0328775 prot_G01682 [chloroplast] + 0.00463818 prot_G01715 [chloroplast] + 0.00481268 prot_G01720 [chloroplast] + 0.0162728 prot_G01735 [chloroplast] + 0.032 prot_G01736 [chloroplast] + 0.0149979 prot_P56759 [chloroplast] → Adenosine 5-diphosphate [chloroplast] + Orthophosphate [chloroplast] + 4 H+, proton [thylakoidLumen]
   Genes: ATSah_0_CG10350 and ATSah_0_CG10440 and ATSah_0_CG10720 and ATSah_0_CG10730 and ATSah_0_CG11400 and AtCg00130

25. ATPase (ATPase_h_EXP_11), EC 3.6.3.14
   Adenosine 5-diphosphate [chloroplast] + Orthophosphate [chloroplast] + 4 H+, proton [thylakoidLumen] + 0.00481268 prot_G01586 [chloroplast] + 0.0328775 prot_G01636 [chloroplast] + 0.032 prot_G01667 [chloroplast] + 0.00463818 prot_G01715 [chloroplast] + 0.0162728 prot_G01735 [chloroplast] + 0.0149979 prot_P56759 [chloroplast] → H2O, water [chloroplast] + Adenosine 5-triphosphate [chloroplast] + 3 H+, proton [chloroplast]
   Genes: ATSah_0_CG10440 and ATSah_0_CG10800 and ATSah_0_CG10810 and ATSah_0_CG11400 and ATSah_0_CG11410 and AtCg00130

26. ATPase (reversible) (ATPase_h_REV_EXP_11), EC 3.6.3.14
   H2O, water [chloroplast] + Adenosine 5-triphosphate [chloroplast] + 3 H+, proton [chloroplast] + 0.00481268 prot_G01586 [chloroplast] + 0.0328775 prot_G01636 [chloroplast] + 0.032 prot_G01667 [chloroplast] + 0.00463818 prot_G01715 [chloroplast] + 0.0162728 prot_G01735 [chloroplast] + 0.0149979 prot_P56759 [chloroplast] → Adenosine 5-diphosphate [chloroplast] + Orthophosphate [chloroplast] + 4 H+, proton [thylakoidLumen]
   Genes: ATSah_0_CG10440 and ATSah_0_CG10800 and ATSah_0_CG10810 and ATSah_0_CG11400 and ATSah_0_CG11410 and AtCg00130

27. ATPase (ATPase_h_EXP_110), EC 3.6.3.14
   Adenosine 5-diphosphate [chloroplast] + Orthophosphate [chloroplast] + 4 H+, proton [thylakoidLumen] + 0.00481268 prot_G01586 [chloroplast] + 0.0162728 prot_G01655 [chloroplast] + 0.00463818 prot_G01715 [chloroplast] + 0.0328775 prot_G01716 [chloroplast] + 0.032 prot_G01736 [chloroplast] + 0.0149979 prot_P56759 [chloroplast] → H2O, water [chloroplast] + Adenosine 5-triphosphate [chloroplast] + 3 H+, proton [chloroplast]
   Genes: ATSah_0_CG10160 and ATSah_0_CG10520 and ATSah_0_CG10730 and ATSah_0_CG10800 and ATSah_0_CG11400 and AtCg00130

28. ATPase (reversible) (ATPase_h_REV_EXP_110), EC 3.6.3.14
   H2O, water [chloroplast] + Adenosine 5-triphosphate [chloroplast] + 3 H+, proton [chloroplast] + 0.00481268 prot_G01586 [chloroplast] + 0.0162728 prot_G01655 [chloroplast] + 0.00463818 prot_G01715 [chloroplast] + 0.0328775 prot_G01716 [chloroplast] + 0.032 prot_G01736 [chloroplast] + 0.0149979 prot_P56759 [chloroplast] → Adenosine 5-diphosphate [chloroplast] + Orthophosphate [chloroplast] + 4 H+, proton [thylakoidLumen]
   Genes: ATSah_0_CG10160 and ATSah_0_CG10520 and ATSah_0_CG10730 and ATSah_0_CG10800 and ATSah_0_CG11400 and AtCg00130

29. ATPase (ATPase_h_EXP_111), EC 3.6.3.14
   Adenosine 5-diphosphate [chloroplast] + Orthophosphate [chloroplast] + 4 H+, proton [thylakoidLumen] + 0.0162728 prot_G01655 [chloroplast] + 0.032 prot_G01667 [chloroplast] + 0.00463818 prot_G01715 [chloroplast] + 0.0328775 prot_G01716 [chloroplast] + 0.00481268 prot_G01720 [chloroplast] + 0.0149979 prot_P56759 [chloroplast] → H2O, water [chloroplast] + Adenosine 5-triphosphate [chloroplast] + 3 H+, proton [chloroplast]
   Genes: ATSah_0_CG10160 and ATSah_0_CG10520 and ATSah_0_CG10720 and ATSah_0_CG10810 and ATSah_0_CG11400 and AtCg00130

30. ATPase (reversible) (ATPase_h_REV_EXP_111), EC 3.6.3.14
   H2O, water [chloroplast] + Adenosine 5-triphosphate [chloroplast] + 3 H+, proton [chloroplast] + 0.0162728 prot_G01655 [chloroplast] + 0.032 prot_G01667 [chloroplast] + 0.00463818 prot_G01715 [chloroplast] + 0.0328775 prot_G01716 [chloroplast] + 0.00481268 prot_G01720 [chloroplast] + 0.0149979 prot_P56759 [chloroplast] → Adenosine 5-diphosphate [chloroplast] + Orthophosphate [chloroplast] + 4 H+, proton [thylakoidLumen]
   Genes: ATSah_0_CG10160 and ATSah_0_CG10520 and ATSah_0_CG10720 and ATSah_0_CG10810 and ATSah_0_CG11400 and AtCg00130

31. ATPase (ATPase_h_EXP_112), EC 3.6.3.14
   Adenosine 5-diphosphate [chloroplast] + Orthophosphate [chloroplast] + 4 H+, proton [thylakoidLumen] + 0.00481268 prot_G01586 [chloroplast] + 0.032 prot_G01667 [chloroplast] + 0.00463818 prot_G01715 [chloroplast] + 0.0328775 prot_G01716 [chloroplast] + 0.0162728 prot_G01735 [chloroplast] + 0.0149979 prot_P56759 [chloroplast] → H2O, water [chloroplast] + Adenosine 5-triphosphate [chloroplast] + 3 H+, proton [chloroplast]
   Genes: ATSah_0_CG10160 and ATSah_0_CG10440 and ATSah_0_CG10800 and ATSah_0_CG10810 and ATSah_0_CG11400 and AtCg00130

32. ATPase (reversible) (ATPase_h_REV_EXP_112), EC 3.6.3.14
   H2O, water [chloroplast] + Adenosine 5-triphosphate [chloroplast] + 3 H+, proton [chloroplast] + 0.00481268 prot_G01586 [chloroplast] + 0.032 prot_G01667 [chloroplast] + 0.00463818 prot_G01715 [chloroplast] + 0.0328775 prot_G01716 [chloroplast] + 0.0162728 prot_G01735 [chloroplast] + 0.0149979 prot_P56759 [chloroplast] → Adenosine 5-diphosphate [chloroplast] + Orthophosphate [chloroplast] + 4 H+, proton [thylakoidLumen]
   Genes: ATSah_0_CG10160 and ATSah_0_CG10440 and ATSah_0_CG10800 and ATSah_0_CG10810 and ATSah_0_CG11400 and AtCg00130

33. ATPase (ATPase_h_EXP_113), EC 3.6.3.14
   Adenosine 5-diphosphate [chloroplast] + Orthophosphate [chloroplast] + 4 H+, proton [thylakoidLumen] + 0.0328775 prot_G01682 [chloroplast] + 0.00463818 prot_G01715 [chloroplast] + 0.00481268 prot_G01720 [chloroplast] + 0.0162728 prot_G01727 [chloroplast] + 0.032 prot_G01736 [chloroplast] + 0.0149979 prot_P56759 [chloroplast] → H2O, water [chloroplast] + Adenosine 5-triphosphate [chloroplast] + 3 H+, proton [chloroplast]
   Genes: ATSah_0_CG10350 and ATSah_0_CG10400 and ATSah_0_CG10720 and ATSah_0_CG10730 and ATSah_0_CG11400 and AtCg00130

34. ATPase (reversible) (ATPase_h_REV_EXP_113), EC 3.6.3.14
   H2O, water [chloroplast] + Adenosine 5-triphosphate [chloroplast] + 3 H+, proton [chloroplast] + 0.0328775 prot_G01682 [chloroplast] + 0.00463818 prot_G01715 [chloroplast] + 0.00481268 prot_G01720 [chloroplast] + 0.0162728 prot_G01727 [chloroplast] + 0.032 prot_G01736 [chloroplast] + 0.0149979 prot_P56759 [chloroplast] → Adenosine 5-diphosphate [chloroplast] + Orthophosphate [chloroplast] + 4 H+, proton [thylakoidLumen]
   Genes: ATSah_0_CG10350 and ATSah_0_CG10400 and ATSah_0_CG10720 and ATSah_0_CG10730 and ATSah_0_CG11400 and AtCg00130

35. ATPase (ATPase_h_EXP_114), EC 3.6.3.14
   Adenosine 5-diphosphate [chloroplast] + Orthophosphate [chloroplast] + 4 H+, proton [thylakoidLumen] + 0.00481268 prot_G01586 [chloroplast] + 0.0162728 prot_G01655 [chloroplast] + 0.0328775 prot_G01660 [chloroplast] + 0.032 prot_G01667 [chloroplast] + 0.00463818 prot_G01715 [chloroplast] + 0.0149979 prot_P56759 [chloroplast] → H2O, water [chloroplast] + Adenosine 5-triphosphate [chloroplast] + 3 H+, proton [chloroplast]
   Genes: ATSah_0_CG10050 and ATSah_0_CG10520 and ATSah_0_CG10800 and ATSah_0_CG10810 and ATSah_0_CG11400 and AtCg00130

36. ATPase (reversible) (ATPase_h_REV_EXP_114), EC 3.6.3.14
   H2O, water [chloroplast] + Adenosine 5-triphosphate [chloroplast] + 3 H+, proton [chloroplast] + 0.00481268 prot_G01586 [chloroplast] + 0.0162728 prot_G01655 [chloroplast] + 0.0328775 prot_G01660 [chloroplast] + 0.032 prot_G01667 [chloroplast] + 0.00463818 prot_G01715 [chloroplast] + 0.0149979 prot_P56759 [chloroplast] → Adenosine 5-diphosphate [chloroplast] + Orthophosphate [chloroplast] + 4 H+, proton [thylakoidLumen]
   Genes: ATSah_0_CG10050 and ATSah_0_CG10520 and ATSah_0_CG10800 and ATSah_0_CG10810 and ATSah_0_CG11400 and AtCg00130

37. ATPase (ATPase_h_EXP_115), EC 3.6.3.14
   Adenosine 5-diphosphate [chloroplast] + Orthophosphate [chloroplast] + 4 H+, proton [thylakoidLumen] + 0.0328775 prot_G01576 [chloroplast] + 0.00481268 prot_G01586 [chloroplast] + 0.0162728 prot_G01638 [chloroplast] + 0.032 prot_G01667 [chloroplast] + 0.00463818 prot_G01715 [chloroplast] + 0.0149979 prot_P56759 [chloroplast] → H2O, water [chloroplast] + Adenosine 5-triphosphate [chloroplast] + 3 H+, proton [chloroplast]
   Genes: ATSah_0_CG10170 and ATSah_0_CG10390 and ATSah_0_CG10800 and ATSah_0_CG10810 and ATSah_0_CG11400 and AtCg00130

38. ATPase (reversible) (ATPase_h_REV_EXP_115), EC 3.6.3.14
   H2O, water [chloroplast] + Adenosine 5-triphosphate [chloroplast] + 3 H+, proton [chloroplast] + 0.0328775 prot_G01576 [chloroplast] + 0.00481268 prot_G01586 [chloroplast] + 0.0162728 prot_G01638 [chloroplast] + 0.032 prot_G01667 [chloroplast] + 0.00463818 prot_G01715 [chloroplast] + 0.0149979 prot_P56759 [chloroplast] → Adenosine 5-diphosphate [chloroplast] + Orthophosphate [chloroplast] + 4 H+, proton [thylakoidLumen]
   Genes: ATSah_0_CG10170 and ATSah_0_CG10390 and ATSah_0_CG10800 and ATSah_0_CG10810 and ATSah_0_CG11400 and AtCg00130

39. ATPase (ATPase_h_EXP_116), EC 3.6.3.14
   Adenosine 5-diphosphate [chloroplast] + Orthophosphate [chloroplast] + 4 H+, proton [thylakoidLumen] + 0.00481268 prot_G01586 [chloroplast] + 0.032 prot_G01667 [chloroplast] + 0.00463818 prot_G01715 [chloroplast] + 0.0328775 prot_G01716 [chloroplast] + 0.0162728 prot_G01727 [chloroplast] + 0.0149979 prot_P56759 [chloroplast] → H2O, water [chloroplast] + Adenosine 5-triphosphate [chloroplast] + 3 H+, proton [chloroplast]
   Genes: ATSah_0_CG10160 and ATSah_0_CG10400 and ATSah_0_CG10800 and ATSah_0_CG10810 and ATSah_0_CG11400 and AtCg00130

40. ATPase (reversible) (ATPase_h_REV_EXP_116), EC 3.6.3.14
   H2O, water [chloroplast] + Adenosine 5-triphosphate [chloroplast] + 3 H+, proton [chloroplast] + 0.00481268 prot_G01586 [chloroplast] + 0.032 prot_G01667 [chloroplast] + 0.00463818 prot_G01715 [chloroplast] + 0.0328775 prot_G01716 [chloroplast] + 0.0162728 prot_G01727 [chloroplast] + 0.0149979 prot_P56759 [chloroplast] → Adenosine 5-diphosphate [chloroplast] + Orthophosphate [chloroplast] + 4 H+, proton [thylakoidLumen]
   Genes: ATSah_0_CG10160 and ATSah_0_CG10400 and ATSah_0_CG10800 and ATSah_0_CG10810 and ATSah_0_CG11400 and AtCg00130

41. ATPase (ATPase_h_EXP_117), EC 3.6.3.14
   Adenosine 5-diphosphate [chloroplast] + Orthophosphate [chloroplast] + 4 H+, proton [thylakoidLumen] + 0.0328775 prot_G01636 [chloroplast] + 0.0162728 prot_G01638 [chloroplast] + 0.00481268 prot_G01697 [chloroplast] + 0.0320114 prot_G01710 [chloroplast] + 0.00463818 prot_G01715 [chloroplast] + 0.0149979 prot_P56759 [chloroplast] → H2O, water [chloroplast] + Adenosine 5-triphosphate [chloroplast] + 3 H+, proton [chloroplast]
   Genes: ATSah_0_CG10170 and ATSah_0_CG10280 and ATSah_0_CG10290 and ATSah_0_CG11400 and ATSah_0_CG11410 and AtCg00130

42. ATPase (reversible) (ATPase_h_REV_EXP_117), EC 3.6.3.14
   H2O, water [chloroplast] + Adenosine 5-triphosphate [chloroplast] + 3 H+, proton [chloroplast] + 0.0328775 prot_G01636 [chloroplast] + 0.0162728 prot_G01638 [chloroplast] + 0.00481268 prot_G01697 [chloroplast] + 0.0320114 prot_G01710 [chloroplast] + 0.00463818 prot_G01715 [chloroplast] + 0.0149979 prot_P56759 [chloroplast] → Adenosine 5-diphosphate [chloroplast] + Orthophosphate [chloroplast] + 4 H+, proton [thylakoidLumen]
   Genes: ATSah_0_CG10170 and ATSah_0_CG10280 and ATSah_0_CG10290 and ATSah_0_CG11400 and ATSah_0_CG11410 and AtCg00130

43. ATPase (ATPase_h_EXP_118), EC 3.6.3.14
   Adenosine 5-diphosphate [chloroplast] + Orthophosphate [chloroplast] + 4 H+, proton [thylakoidLumen] + 0.00481268 prot_G01586 [chloroplast] + 0.0162728 prot_G01638 [chloroplast] + 0.032 prot_G01667 [chloroplast] + 0.0328775 prot_G01682 [chloroplast] + 0.00463818 prot_G01715 [chloroplast] + 0.0149979 prot_P56759 [chloroplast] → H2O, water [chloroplast] + Adenosine 5-triphosphate [chloroplast] + 3 H+, proton [chloroplast]
   Genes: ATSah_0_CG10170 and ATSah_0_CG10350 and ATSah_0_CG10800 and ATSah_0_CG10810 and ATSah_0_CG11400 and AtCg00130

44. ATPase (reversible) (ATPase_h_REV_EXP_118), EC 3.6.3.14
   H2O, water [chloroplast] + Adenosine 5-triphosphate [chloroplast] + 3 H+, proton [chloroplast] + 0.00481268 prot_G01586 [chloroplast] + 0.0162728 prot_G01638 [chloroplast] + 0.032 prot_G01667 [chloroplast] + 0.0328775 prot_G01682 [chloroplast] + 0.00463818 prot_G01715 [chloroplast] + 0.0149979 prot_P56759 [chloroplast] → Adenosine 5-diphosphate [chloroplast] + Orthophosphate [chloroplast] + 4 H+, proton [thylakoidLumen]
   Genes: ATSah_0_CG10170 and ATSah_0_CG10350 and ATSah_0_CG10800 and ATSah_0_CG10810 and ATSah_0_CG11400 and AtCg00130

45. ATPase (ATPase_h_EXP_119), EC 3.6.3.14
   Adenosine 5-diphosphate [chloroplast] + Orthophosphate [chloroplast] + 4 H+, proton [thylakoidLumen] + 0.0162728 prot_G01655 [chloroplast] + 0.00463818 prot_G01715 [chloroplast] + 0.0328775 prot_G01716 [chloroplast] + 0.00481268 prot_G01720 [chloroplast] + 0.032 prot_G01736 [chloroplast] + 0.0149979 prot_P56759 [chloroplast] → H2O, water [chloroplast] + Adenosine 5-triphosphate [chloroplast] + 3 H+, proton [chloroplast]
   Genes: ATSah_0_CG10160 and ATSah_0_CG10520 and ATSah_0_CG10720 and ATSah_0_CG10730 and ATSah_0_CG11400 and AtCg00130

46. ATPase (reversible) (ATPase_h_REV_EXP_119), EC 3.6.3.14
   H2O, water [chloroplast] + Adenosine 5-triphosphate [chloroplast] + 3 H+, proton [chloroplast] + 0.0162728 prot_G01655 [chloroplast] + 0.00463818 prot_G01715 [chloroplast] + 0.0328775 prot_G01716 [chloroplast] + 0.00481268 prot_G01720 [chloroplast] + 0.032 prot_G01736 [chloroplast] + 0.0149979 prot_P56759 [chloroplast] → Adenosine 5-diphosphate [chloroplast] + Orthophosphate [chloroplast] + 4 H+, proton [thylakoidLumen]
   Genes: ATSah_0_CG10160 and ATSah_0_CG10520 and ATSah_0_CG10720 and ATSah_0_CG10730 and ATSah_0_CG11400 and AtCg00130

47. ATPase (ATPase_h_EXP_12), EC 3.6.3.14
   Adenosine 5-diphosphate [chloroplast] + Orthophosphate [chloroplast] + 4 H+, proton [thylakoidLumen] + 0.00481268 prot_G01586 [chloroplast] + 0.0328775 prot_G01636 [chloroplast] + 0.032 prot_G01667 [chloroplast] + 0.00463818 prot_G01715 [chloroplast] + 0.0162728 prot_G01727 [chloroplast] + 0.0149979 prot_P56759 [chloroplast] → H2O, water [chloroplast] + Adenosine 5-triphosphate [chloroplast] + 3 H+, proton [chloroplast]
   Genes: ATSah_0_CG10400 and ATSah_0_CG10800 and ATSah_0_CG10810 and ATSah_0_CG11400 and ATSah_0_CG11410 and AtCg00130

48. ATPase (reversible) (ATPase_h_REV_EXP_12), EC 3.6.3.14
   H2O, water [chloroplast] + Adenosine 5-triphosphate [chloroplast] + 3 H+, proton [chloroplast] + 0.00481268 prot_G01586 [chloroplast] + 0.0328775 prot_G01636 [chloroplast] + 0.032 prot_G01667 [chloroplast] + 0.00463818 prot_G01715 [chloroplast] + 0.0162728 prot_G01727 [chloroplast] + 0.0149979 prot_P56759 [chloroplast] → Adenosine 5-diphosphate [chloroplast] + Orthophosphate [chloroplast] + 4 H+, proton [thylakoidLumen]
   Genes: ATSah_0_CG10400 and ATSah_0_CG10800 and ATSah_0_CG10810 and ATSah_0_CG11400 and ATSah_0_CG11410 and AtCg00130

49. ATPase (ATPase_h_EXP_120), EC 3.6.3.14
   Adenosine 5-diphosphate [chloroplast] + Orthophosphate [chloroplast] + 4 H+, proton [thylakoidLumen] + 0.00481268 prot_G01586 [chloroplast] + 0.00463818 prot_G01715 [chloroplast] + 0.0328775 prot_G01716 [chloroplast] + 0.0162728 prot_G01735 [chloroplast] + 0.032 prot_G01736 [chloroplast] + 0.0149979 prot_P56759 [chloroplast] → H2O, water [chloroplast] + Adenosine 5-triphosphate [chloroplast] + 3 H+, proton [chloroplast]
   Genes: ATSah_0_CG10160 and ATSah_0_CG10440 and ATSah_0_CG10730 and ATSah_0_CG10800 and ATSah_0_CG11400 and AtCg00130

50. ATPase (reversible) (ATPase_h_REV_EXP_120), EC 3.6.3.14
   H2O, water [chloroplast] + Adenosine 5-triphosphate [chloroplast] + 3 H+, proton [chloroplast] + 0.00481268 prot_G01586 [chloroplast] + 0.00463818 prot_G01715 [chloroplast] + 0.0328775 prot_G01716 [chloroplast] + 0.0162728 prot_G01735 [chloroplast] + 0.032 prot_G01736 [chloroplast] + 0.0149979 prot_P56759 [chloroplast] → Adenosine 5-diphosphate [chloroplast] + Orthophosphate [chloroplast] + 4 H+, proton [thylakoidLumen]
   Genes: ATSah_0_CG10160 and ATSah_0_CG10440 and ATSah_0_CG10730 and ATSah_0_CG10800 and ATSah_0_CG11400 and AtCg00130

51. ATPase (ATPase_h_EXP_121), EC 3.6.3.14
   Adenosine 5-diphosphate [chloroplast] + Orthophosphate [chloroplast] + 4 H+, proton [thylakoidLumen] + 0.032 prot_G01667 [chloroplast] + 0.00463818 prot_G01715 [chloroplast] + 0.0328775 prot_G01716 [chloroplast] + 0.00481268 prot_G01720 [chloroplast] + 0.0162728 prot_G01735 [chloroplast] + 0.0149979 prot_P56759 [chloroplast] → H2O, water [chloroplast] + Adenosine 5-triphosphate [chloroplast] + 3 H+, proton [chloroplast]
   Genes: ATSah_0_CG10160 and ATSah_0_CG10440 and ATSah_0_CG10720 and ATSah_0_CG10810 and ATSah_0_CG11400 and AtCg00130

52. ATPase (reversible) (ATPase_h_REV_EXP_121), EC 3.6.3.14
   H2O, water [chloroplast] + Adenosine 5-triphosphate [chloroplast] + 3 H+, proton [chloroplast] + 0.032 prot_G01667 [chloroplast] + 0.00463818 prot_G01715 [chloroplast] + 0.0328775 prot_G01716 [chloroplast] + 0.00481268 prot_G01720 [chloroplast] + 0.0162728 prot_G01735 [chloroplast] + 0.0149979 prot_P56759 [chloroplast] → Adenosine 5-diphosphate [chloroplast] + Orthophosphate [chloroplast] + 4 H+, proton [thylakoidLumen]
   Genes: ATSah_0_CG10160 and ATSah_0_CG10440 and ATSah_0_CG10720 and ATSah_0_CG10810 and ATSah_0_CG11400 and AtCg00130

53. ATPase (ATPase_h_EXP_122), EC 3.6.3.14
   Adenosine 5-diphosphate [chloroplast] + Orthophosphate [chloroplast] + 4 H+, proton [thylakoidLumen] + 0.0162728 prot_G01585 [chloroplast] + 0.00481268 prot_G01697 [chloroplast] + 0.0320114 prot_G01710 [chloroplast] + 0.00463818 prot_G01715 [chloroplast] + 0.0328775 prot_G01716 [chloroplast] + 0.0149979 prot_P56759 [chloroplast] → H2O, water [chloroplast] + Adenosine 5-triphosphate [chloroplast] + 3 H+, proton [chloroplast]
   Genes: ATSah_0_CG10160 and ATSah_0_CG10280 and ATSah_0_CG10290 and ATSah_0_CG11390 and ATSah_0_CG11400 and AtCg00130

54. ATPase (reversible) (ATPase_h_REV_EXP_122), EC 3.6.3.14
   H2O, water [chloroplast] + Adenosine 5-triphosphate [chloroplast] + 3 H+, proton [chloroplast] + 0.0162728 prot_G01585 [chloroplast] + 0.00481268 prot_G01697 [chloroplast] + 0.0320114 prot_G01710 [chloroplast] + 0.00463818 prot_G01715 [chloroplast] + 0.0328775 prot_G01716 [chloroplast] + 0.0149979 prot_P56759 [chloroplast] → Adenosine 5-diphosphate [chloroplast] + Orthophosphate [chloroplast] + 4 H+, proton [thylakoidLumen]
   Genes: ATSah_0_CG10160 and ATSah_0_CG10280 and ATSah_0_CG10290 and ATSah_0_CG11390 and ATSah_0_CG11400 and AtCg00130

55. ATPase (ATPase_h_EXP_123), EC 3.6.3.14
   Adenosine 5-diphosphate [chloroplast] + Orthophosphate [chloroplast] + 4 H+, proton [thylakoidLumen] + 0.00481268 prot_G01586 [chloroplast] + 0.0162728 prot_G01655 [chloroplast] + 0.0328775 prot_G01660 [chloroplast] + 0.00463818 prot_G01715 [chloroplast] + 0.032 prot_G01736 [chloroplast] + 0.0149979 prot_P56759 [chloroplast] → H2O, water [chloroplast] + Adenosine 5-triphosphate [chloroplast] + 3 H+, proton [chloroplast]
   Genes: ATSah_0_CG10050 and ATSah_0_CG10520 and ATSah_0_CG10730 and ATSah_0_CG10800 and ATSah_0_CG11400 and AtCg00130

56. ATPase (reversible) (ATPase_h_REV_EXP_123), EC 3.6.3.14
   H2O, water [chloroplast] + Adenosine 5-triphosphate [chloroplast] + 3 H+, proton [chloroplast] + 0.00481268 prot_G01586 [chloroplast] + 0.0162728 prot_G01655 [chloroplast] + 0.0328775 prot_G01660 [chloroplast] + 0.00463818 prot_G01715 [chloroplast] + 0.032 prot_G01736 [chloroplast] + 0.0149979 prot_P56759 [chloroplast] → Adenosine 5-diphosphate [chloroplast] + Orthophosphate [chloroplast] + 4 H+, proton [thylakoidLumen]
   Genes: ATSah_0_CG10050 and ATSah_0_CG10520 and ATSah_0_CG10730 and ATSah_0_CG10800 and ATSah_0_CG11400 and AtCg00130

57. ATPase (ATPase_h_EXP_124), EC 3.6.3.14
   Adenosine 5-diphosphate [chloroplast] + Orthophosphate [chloroplast] + 4 H+, proton [thylakoidLumen] + 0.0162728 prot_G01655 [chloroplast] + 0.0328775 prot_G01660 [chloroplast] + 0.032 prot_G01667 [chloroplast] + 0.00463818 prot_G01715 [chloroplast] + 0.00481268 prot_G01720 [chloroplast] + 0.0149979 prot_P56759 [chloroplast] → H2O, water [chloroplast] + Adenosine 5-triphosphate [chloroplast] + 3 H+, proton [chloroplast]
   Genes: ATSah_0_CG10050 and ATSah_0_CG10520 and ATSah_0_CG10720 and ATSah_0_CG10810 and ATSah_0_CG11400 and AtCg00130

58. ATPase (reversible) (ATPase_h_REV_EXP_124), EC 3.6.3.14
   H2O, water [chloroplast] + Adenosine 5-triphosphate [chloroplast] + 3 H+, proton [chloroplast] + 0.0162728 prot_G01655 [chloroplast] + 0.0328775 prot_G01660 [chloroplast] + 0.032 prot_G01667 [chloroplast] + 0.00463818 prot_G01715 [chloroplast] + 0.00481268 prot_G01720 [chloroplast] + 0.0149979 prot_P56759 [chloroplast] → Adenosine 5-diphosphate [chloroplast] + Orthophosphate [chloroplast] + 4 H+, proton [thylakoidLumen]
   Genes: ATSah_0_CG10050 and ATSah_0_CG10520 and ATSah_0_CG10720 and ATSah_0_CG10810 and ATSah_0_CG11400 and AtCg00130

59. ATPase (ATPase_h_EXP_125), EC 3.6.3.14
   Adenosine 5-diphosphate [chloroplast] + Orthophosphate [chloroplast] + 4 H+, proton [thylakoidLumen] + 0.00481268 prot_G01586 [chloroplast] + 0.0328775 prot_G01660 [chloroplast] + 0.032 prot_G01667 [chloroplast] + 0.00463818 prot_G01715 [chloroplast] + 0.0162728 prot_G01735 [chloroplast] + 0.0149979 prot_P56759 [chloroplast] → H2O, water [chloroplast] + Adenosine 5-triphosphate [chloroplast] + 3 H+, proton [chloroplast]
   Genes: ATSah_0_CG10050 and ATSah_0_CG10440 and ATSah_0_CG10800 and ATSah_0_CG10810 and ATSah_0_CG11400 and AtCg00130

60. ATPase (reversible) (ATPase_h_REV_EXP_125), EC 3.6.3.14
   H2O, water [chloroplast] + Adenosine 5-triphosphate [chloroplast] + 3 H+, proton [chloroplast] + 0.00481268 prot_G01586 [chloroplast] + 0.0328775 prot_G01660 [chloroplast] + 0.032 prot_G01667 [chloroplast] + 0.00463818 prot_G01715 [chloroplast] + 0.0162728 prot_G01735 [chloroplast] + 0.0149979 prot_P56759 [chloroplast] → Adenosine 5-diphosphate [chloroplast] + Orthophosphate [chloroplast] + 4 H+, proton [thylakoidLumen]
   Genes: ATSah_0_CG10050 and ATSah_0_CG10440 and ATSah_0_CG10800 and ATSah_0_CG10810 and ATSah_0_CG11400 and AtCg00130

61. ATPase (ATPase_h_EXP_126), EC 3.6.3.14
   Adenosine 5-diphosphate [chloroplast] + Orthophosphate [chloroplast] + 4 H+, proton [thylakoidLumen] + 0.0328775 prot_G01576 [chloroplast] + 0.00481268 prot_G01586 [chloroplast] + 0.0162728 prot_G01638 [chloroplast] + 0.00463818 prot_G01715 [chloroplast] + 0.032 prot_G01736 [chloroplast] + 0.0149979 prot_P56759 [chloroplast] → H2O, water [chloroplast] + Adenosine 5-triphosphate [chloroplast] + 3 H+, proton [chloroplast]
   Genes: ATSah_0_CG10170 and ATSah_0_CG10390 and ATSah_0_CG10730 and ATSah_0_CG10800 and ATSah_0_CG11400 and AtCg00130

62. ATPase (reversible) (ATPase_h_REV_EXP_126), EC 3.6.3.14
   H2O, water [chloroplast] + Adenosine 5-triphosphate [chloroplast] + 3 H+, proton [chloroplast] + 0.0328775 prot_G01576 [chloroplast] + 0.00481268 prot_G01586 [chloroplast] + 0.0162728 prot_G01638 [chloroplast] + 0.00463818 prot_G01715 [chloroplast] + 0.032 prot_G01736 [chloroplast] + 0.0149979 prot_P56759 [chloroplast] → Adenosine 5-diphosphate [chloroplast] + Orthophosphate [chloroplast] + 4 H+, proton [thylakoidLumen]
   Genes: ATSah_0_CG10170 and ATSah_0_CG10390 and ATSah_0_CG10730 and ATSah_0_CG10800 and ATSah_0_CG11400 and AtCg00130

63. ATPase (ATPase_h_EXP_127), EC 3.6.3.14
   Adenosine 5-diphosphate [chloroplast] + Orthophosphate [chloroplast] + 4 H+, proton [thylakoidLumen] + 0.0328775 prot_G01576 [chloroplast] + 0.0162728 prot_G01638 [chloroplast] + 0.032 prot_G01667 [chloroplast] + 0.00463818 prot_G01715 [chloroplast] + 0.00481268 prot_G01720 [chloroplast] + 0.0149979 prot_P56759 [chloroplast] → H2O, water [chloroplast] + Adenosine 5-triphosphate [chloroplast] + 3 H+, proton [chloroplast]
   Genes: ATSah_0_CG10170 and ATSah_0_CG10390 and ATSah_0_CG10720 and ATSah_0_CG10810 and ATSah_0_CG11400 and AtCg00130